Achromobacter xylosoxidans PCF1_G1423 (cristalzucsd/Achromobacter_xylosoxidans), a genome-scale metabolic model of Achromobacter xylosoxidans: subsystems with one or two reactions
The model file names no subsystems; reactions are grouped by the subsystem or pathway that their identifiers have in BiGG, VMH, KEGG or MetaCyc, so a group may be only a fragment of its pathway.

1. Acid phosphatase (FMN), EC 3.1.3.102, 3.1.3.2
   H2O + FMN → Phosphate + Riboflavin  (cytoplasm)
   Genes: fig|222.448.peg.2674
Subsystem: Riboflavin metabolism

1. HCO3 equilibration reaction, EC 4.2.1.1
   H2O + CO2 ⇌ H+ + Bicarbonate  (cytoplasm)
   Genes: fig|222.448.peg.860 or fig|222.448.peg.4016
Subsystem: Butanoate metabolism

1. Uricase, EC 1.7.3.3
   O2 + 2 H2O + Urate → Hydrogen peroxide + CO2 + Allantoin  (cytoplasm)
   Genes: fig|222.448.peg.6162
Subsystem: Nucleotides and nucleic acids

1. Betaine-aldehyde dehydrogenase, EC 1.2.1.8
   NAD+ + H2O + Betaine aldehyde → 2 H+ + Glycine betaine + NADH  (cytoplasm)
   Genes: fig|222.448.peg.31
Subsystem: Glycine, serine and threonine metabolism

1. Betaine-aldehyde dehydrogenase, EC 1.2.1.8
   NADP+ + H2O + Betaine aldehyde → 2 H+ + Glycine betaine + NADPH  (cytoplasm)
   Genes: fig|222.448.peg.31
Subsystem: Alternate Carbon and Nitrogen source, Amines and Polyamines Metabolism

1. Cyanide sulfurtransferase, EC 2.8.1.1
   Hydrogen cyanide + Thiosulfate → Thiocyanate + H+ + Sulfite  (cytoplasm)
   Genes: fig|222.448.peg.6340 or fig|222.448.peg.920
Subsystem: Sulfite metabolism

1. Superoxide dismutase, EC 1.15.1.1
   2 H+ + 2 Superoxide anion → O2 + Hydrogen peroxide  (cytoplasm)
   Genes: fig|222.448.peg.1664 or fig|222.448.peg.1665 or fig|222.448.peg.2208 or fig|222.448.peg.3768
2. Catalase, EC 1.11.1.21, 1.11.1.6
   2 Hydrogen peroxide → O2 + 2 H2O  (cytoplasm)
   Genes: fig|222.448.peg.1057 or fig|222.448.peg.2863 or fig|222.448.peg.2863 or fig|222.448.peg.4537 or fig|222.448.peg.4537
Subsystem: ROS Detoxification

1. Choline dehydrogenase, EC 1.1.1.1
   NAD+ + Choline → H+ + Betaine aldehyde + NADH  (cytoplasm)
   Genes: fig|222.448.peg.381 or fig|222.448.peg.1238 or fig|222.448.peg.3133 or fig|222.448.peg.4490
Subsystem: Other Amino Acid Metabolism

1. Trans-aconitate methyltransferase, EC 2.1.1.144
   S-Adenosyl-L-methionine + Trans-Aconitate → S-Adenosyl-L-homocysteine + E-3-carboxy-2-pentenedioate 6-methyl ester  (cytoplasm)
   Genes: fig|222.448.peg.3474
2. Aconitate isomerase (spontaneous), EC 5.3.3.7
   Trans-Aconitate ⇌ Cis-Aconitate  (cytoplasm)
   Genes: none (spontaneous)
Subsystem: Alternate Carbon

1. ATP maintenance requirement, EC 3.6.1.5, 3.6.3.34, 3.6.3.20, 3.6.3.53, 3.6.3.8, 3.6.3.32, 3.6.4.12, 3.6.3.48, 3.6.3.40, 3.6.3.9, 3.6.3.23, 3.6.3.22, 3.6.3.54, 3.6.3.1, 3.6.1.8, 3.6.3.29, 3.6.3.17, 3.6.3.50, 3.6.3.39, 3.6.3.19, 3.6.3.4, 3.6.3.35, 3.6.3.16, 3.6.4.4, 3.6.3.37, 3.6.4.8, 3.6.3.31, 3.6.3.6, 3.6.4.5, 3.6.3.52, 3.6.3.2, 3.6.3.14, 3.6.3.51, 3.6.3.25, 3.6.3.38, 3.6.3.33, 3.6.3.43, 3.6.4.10, 3.6.4.13, 3.6.3.3, 3.6.3.10, 3.6.3.24, 3.6.3.44, 3.6.3.15, 3.6.3.5, 3.6.1.3, 3.6.1.15, 3.6.4.2, 3.6.4.3, 3.6.3.42, 3.6.3.11, 3.6.3.28, 3.6.3.30, 3.6.4.1, 3.6.4.11, 3.6.3.47, 3.6.4.6, 3.6.3.36, 3.6.3.21, 3.6.3.12, 3.6.3.18, 3.6.3.26, 3.6.3.27, 3.6.3.7, 3.6.4.9, 3.6.4.7, 3.6.3.46, 3.6.3.41, 3.6.3.49
   ATP + H2O → H+ + ADP + Phosphate  (cytoplasm)
2. Nucleoside-triphosphatase (ATP), EC 3.6.1.5, 3.6.3.34, 3.6.3.20, 3.6.3.53, 3.6.3.8, 3.6.3.32, 3.6.4.12, 3.6.3.48, 3.6.3.40, 3.6.3.9, 3.6.3.23, 3.6.3.22, 3.6.3.54, 3.6.3.1, 3.6.1.8, 3.6.3.29, 3.6.3.17, 3.6.3.50, 3.6.3.39, 3.6.3.19, 3.6.3.4, 3.6.3.35, 3.6.3.16, 3.6.4.4, 3.6.3.37, 3.6.4.8, 3.6.3.31, 3.6.3.6, 3.6.4.5, 3.6.3.52, 3.6.3.2, 3.6.3.14, 3.6.3.51, 3.6.3.25, 3.6.3.38, 3.6.3.33, 3.6.3.43, 3.6.4.10, 3.6.4.13, 3.6.3.3, 3.6.3.10, 3.6.3.24, 3.6.3.44, 3.6.3.15, 3.6.3.5, 3.6.1.3, 3.6.1.15, 3.6.4.2, 3.6.4.3, 3.6.3.42, 3.6.3.11, 3.6.3.28, 3.6.3.30, 3.6.4.1, 3.6.4.11, 3.6.3.47, 3.6.4.6, 3.6.3.36, 3.6.3.21, 3.6.3.12, 3.6.3.18, 3.6.3.26, 3.6.3.27, 3.6.3.7, 3.6.4.9, 3.6.4.7, 3.6.3.46, 3.6.3.41, 3.6.3.49
   ATP + H2O → H+ + ADP + Phosphate  (cytoplasm)
   Genes: fig|222.448.peg.6275 or fig|222.448.peg.5791
Subsystem: Biomass and maintenance functions

1. Selenophosphate synthase, EC 2.7.9.3
   ATP + H2O + Selenide → Phosphate + AMP + Selenophosphate  (cytoplasm)
   Genes: fig|222.448.peg.4962
Subsystem: Selenoamino acid metabolism

1. Hydrogen peroxide reductase (thioredoxin), EC 1.11.1.15, 1.11.1.16
   Hydrogen peroxide + Reduced thioredoxin → Oxidized thioredoxin + 2 H2O  (cytoplasm)
   Genes: fig|222.448.peg.6423 or fig|222.448.peg.763 or fig|222.448.peg.1399 or fig|222.448.peg.2173 or fig|222.448.peg.1418
Subsystem: Cofactor and Prosthetic Group Metabolism

1. Flavodoxin reductase (NADPH)
   2 Flavodoxin semi oxidized + NADPH → 2 Flavodoxin reduced + H+ + NADP+  (cytoplasm)
   Genes: fig|222.448.peg.6033
Subsystem: Iron uptake and metabolism

1. 3-oxoadipyl-CoA thiolase, EC 2.3.1.16, 2.3.1.174
   3-Oxoadipyl-CoA + CoA → Acetyl-CoA + Succinyl-CoA  (cytoplasm)
   Genes: fig|222.448.peg.4679 or fig|222.448.peg.474 or fig|222.448.peg.1679 or fig|222.448.peg.2054 or fig|222.448.peg.2387 or fig|222.448.peg.2394 or fig|222.448.peg.2636 or fig|222.448.peg.2641 or fig|222.448.peg.2955 or fig|222.448.peg.2203
Subsystem: Benzoate degradation

1. Glutathione peridoxase, EC 1.11.1.9
   2 Reduced glutathione + Hydrogen peroxide → 2 H2O + Oxidized glutathione  (cytoplasm)
   Genes: fig|222.448.peg.763
Subsystem: Glutathione metabolism

1. Hydroxymethylglutaryl-CoA lyase, EC 4.1.3.4
   Hydroxymethylglutaryl CoA → Acetyl-CoA + Acetoacetate  (cytoplasm)
   Genes: fig|222.448.peg.4126
Subsystem: Terpenoid backbone biosynthesis